# Viral life cycle - HIV-1 - Haloferax volcanii DS2
KEGG pathway hvo03250
Organism: Haloferax volcanii DS2 (Prokaryotes > Archaea > Methanobacteriota > Haloferax)
The steps and any description are KEGG's general ones. This genome's genes are matched to them by orthology.
Class: Genetic Information Processing > Information processing in viruses

## Genes
- ppiA (HVO_2222): peptidyl-prolyl cis-trans isomerase A (cyclophilin A) [K03767; EC 5.2.1.8]
- spt4 (HVO_1898): transcription elongation factor SPT4 [K15171]
- spt5 (HVO_0719): transcription elongation factor SPT5 [K15172]
